iSynCJ816 (SBRG/bigg_models_data): Carotenoid biosynthesis
Organism: Synechocystis sp. PCC 6803
11 reactions and 6 genes.
The model file names no subsystems; reactions are grouped by the subsystem or pathway that their identifiers have in BiGG, VMH, KEGG or MetaCyc, so a group may be only a fragment of its pathway.

- 2 Geranylgeranyl diphosphate -> Diphosphate + Prephytoene diphosphate in the cytosol. Geranylgeranyl-diphosphate geranylgeranyl-diphosphate geranylgeranyltransferase (EC 2.5.1.32, 2.5.1.99), encoded by slr1255.
- Prephytoene diphosphate -> all-trans-Phytoene + Diphosphate in the cytosol. prephytoene diphosphate geranylgeranyl-diphosphategeranylgeranyltransferase, encoded by slr1255.
- NADP+ + all-trans-Phytoene -> H+ + NADPH + all-trans-Phytofluene in the cytosol. Phytoene dehydrogenase(2), encoded by slr1254.
- NADP+ + all-trans-Phytofluene -> H+ + NADPH + all-trans-zeta-Carotene in the cytosol. Phytofluene dehydrogenase(2), encoded by slr1254.
- H+ + NADPH + Oxygen + all-trans-zeta-Carotene -> 2 H2O + NADP+ + all-trans-Neurosporene in the cytosol. zeta-carotene desaturase, encoded by sll0033 and slr0940.
- H+ + NADPH + all-trans-Neurosporene + Oxygen -> 2 H2O + Lycopene + NADP+ in the cytosol. zeta-carotene desaturase(2), encoded by sll0033 and slr0940.
- Lycopene <-> gamma-Carotene in the cytosol. Lycopene cyclase (EC 5.5.1.19), encoded by sll0147.
- gamma-Carotene <-> beta-Carotene in the cytosol. gamma carotene bcyclase (EC 5.5.1.19), encoded by sll0147.
- beta-Carotene + Oxygen -> Echinenone + H2O in the cytosol. beta-carotene ketolase (EC 1.13.99, 1.14.99), encoded by slr0088.
- NAD+ + all-trans-Phytofluene -> H+ + NADH + all-trans-zeta-Carotene in the cytosol. Phytofluene dehydrogenase, encoded by slr1254.
- NAD+ + all-trans-Phytoene -> H+ + NADH + all-trans-Phytofluene in the cytosol. Phytoene dehydrogenase, encoded by slr1254.